Pantothenate and CoA biosynthesis in Limosilactobacillus reuteri
Subsystem of Lactobacillus reuteri strain 107j (Tjmoutinho/Lactobacillus), a genome-scale metabolic model of Limosilactobacillus reuteri. It holds 11 reactions and 7 genes.
The model file names no subsystems; reactions are grouped by the subsystem or pathway that their identifiers have in BiGG, VMH, KEGG or MetaCyc, so a group may be only a fragment of its pathway.

reaction | equation | compartment | EC | gene rule | PMID
rxn12510_c: ATP:pantothenate 4'-phosphotransferase | ATP + PAN ⇌ ADP + H+ + 4-phosphopantothenate | cytosol | 2.7.1.33 | 1598_._332_._peg_._2198 or 1598_._332_._peg_._2198 | -
rxn09177_c: (R)-4'-Phosphopantothenate:L-cysteine ligase | CTP + L-Cysteine + 4-phosphopantothenate → PPi + CMP + 2 H+ + (R)-4'-Phosphopantothenoyl-L-cysteine | cytosol | 6.3.2.5 | 1598_._332_._peg_._369 | -
rxn03047_c: ATP:pantothenate 4'-phosphotransferase | ATP + N-Pantothenoylcysteine ⇌ ADP + H+ + (R)-4'-Phosphopantothenoyl-L-cysteine | cytosol | 2.7.1.33 | 1598_._332_._peg_._2198 | -
rxn02341_c: N-[(R)-4'-Phosphopantothenoyl]-L-cysteine carboxy-lyase | H+ + (R)-4'-Phosphopantothenoyl-L-cysteine → CO2 + Phosphopantetheine | cytosol | 4.1.1.36 | 1598_._332_._peg_._369 and 1598_._332_._peg_._369 | -
rxn02175_c: ATP:pantetheine-4'-phosphate adenylyltransferase | ATP + Phosphopantetheine ⇌ PPi + Dephospho-CoA | cytosol | 2.7.7.3 | 1598_._332_._peg_._36 | -
rxn00100_c: ATP:dephospho-CoA 3'-phosphotransferase | ATP + Dephospho-CoA → ADP + CoA + H+ | cytosol | 2.7.1.24 | 1598_._332_._peg_._443 | -
rxn02128_c: ATP:pantothenate 4'-phosphotransferase | ATP + Pantetheine ⇌ ADP + H+ + Phosphopantetheine | cytosol | 2.7.1.33, 2.7.1.34 | 1598_._332_._peg_._2198 | -
rxn06022_c: [Acyl-carrier-protein] 4'-pantetheine-phosphohydrolase | 2 H+ + Phosphopantetheine + apo-ACP → H2O + ACP | cytosol | 3.1.4.14 | - | -
rxn12512_c: (R)-4'-Phosphopantothenate:L-cysteine ligase | ATP + L-Cysteine + 4-phosphopantothenate → PPi + AMP + 2 H+ + (R)-4'-Phosphopantothenoyl-L-cysteine | cytosol | 6.3.2.5, 6.3.2.51 | 1598_._332_._peg_._369 | -
rxn01790_c: (R)-Pantoate:NADP+ 2-oxidoreductase | NADP + Pantoate ⇌ NADPH + H+ + 2-Dehydropantoate | cytosol | 1.1.1.169 | (1598_._332_._peg_._1069 or 1598_._332_._peg_._1753) or (1598_._332_._peg_._1069 or 1598_._332_._peg_._1753) | -
rxn00912_c: 5,10-Methylenetetrahydrofolate:3-methyl-2-oxobutanoate hydroxymethyltransferase | H2O + 3-Methyl-2-oxobutanoate + 5-10-Methylenetetrahydrofolate ⇌ Tetrahydrofolate + 2-Dehydropantoate | cytosol | 2.1.2.11 | 1598_._332_._peg_._988 | -